I46 (AGStecher/OMM12-Resource): L-lactaldehyde degradation (anaerobic)
Organism: [Clostridium] innocuum
4 reactions and 1 gene.

reaction | equation | compartment | EC | gene rule | PMID
rxn01305_c0: 1,2-Ethanediol:NAD+ oxidoreductase | NAD + 1,2-Ethanediol <=> H+ + NADH + Glycolaldehyde | cytosol | 1.1.1.77 | QQR24470_1 | -
rxn01615_c0: Propane-1,2-diol:NAD+ oxidoreductase | NAD + 1,2-Propanediol <=> H+ + NADH + L-Lactaldehyde | cytosol | 1.1.1.77 | QQR24470_1 | -
rxn15317_c0: (S)-Propane-1,2-diol:NAD+ oxidoreductase | NAD + (2S)-propane-1,2-diol <=> H+ + NADH + L-Lactaldehyde | cytosol | 1.1.1.77 | QQR24470_1 | -
rxn02209_c0: (R)-Propane-1,2-diol:NAD+ oxidoreductase | NAD + (R)-1,2-Propanediol <=> H+ + NADH + D-Lactaldehyde | cytosol | 1.1.1.77 | QQR24470_1 | -